Valine, leucine and isoleucine degradation in Achromobacter xylosoxidans
Subsystem of Achromobacter xylosoxidans NJ810_G1325 (cristalzucsd/Achromobacter_xylosoxidans), a genome-scale metabolic model of Achromobacter xylosoxidans. It holds 3 reactions and 7 genes.
The model file names no subsystems; reactions are grouped by the subsystem or pathway that their identifiers have in BiGG, VMH, KEGG or MetaCyc, so a group may be only a fragment of its pathway.

reaction | equation | compartment | EC | gene rule | PMID
MCCC: Methylcrotonoyl-CoA carboxylase | ATP + Bicarbonate + 3-Methylbut-2-enoyl-CoA → H+ + ADP + Phosphate + 3-Methylglutaconyl-CoA | cytoplasm | 6.4.1.4 | fig|85698.283.peg.5964 and fig|85698.283.peg.5963 | -
MGCH: Methylglutaconyl-CoA hydratase | H2O + 3-Methylglutaconyl-CoA ⇌ Hydroxymethylglutaryl CoA | cytoplasm | 4.2.1.18 | fig|85698.283.peg.1725 or fig|85698.283.peg.1372 | -
OIVD1r: 2-oxoisovalerate dehydrogenase (acylating; 4-methyl-2-oxopentaoate) | NAD+ + 4-Methyl-2-oxopentanoate + CoA ⇌ NADH + CO2 + Isovaleryl-CoA | cytoplasm | 1.2.1, 1.2.1.25 | fig|85698.283.peg.1886 and fig|85698.283.peg.1888 and fig|85698.283.peg.1885 and fig|85698.283.peg.1886 | -

Genes: fig|85698.283.peg.5964, fig|85698.283.peg.5963, fig|85698.283.peg.1725, fig|85698.283.peg.1372, fig|85698.283.peg.1886, fig|85698.283.peg.1888, fig|85698.283.peg.1885